Metabolic pathways - Kosakonia oryzendophytica (part 8 of 8)
KEGG pathway koo01100
Organism: Kosakonia oryzendophytica (Prokaryotes > Bacteria > Enterobacteria > Kosakonia)
The steps and any description are KEGG's general ones. This genome's genes are matched to them by orthology.
Only part of this genome's gene assignments is listed here.

Further reactions:
- Glutathione <=> 5-Oxoproline + Cys-Gly. Glutathione <=> Cys-Gly + 5-Oxoproline (R11861, EC 4.3.2.7). Catalysed by glutathione-specific gamma-glutamylcyclotransferase: O9K67_11315.
- Glutathione disulfide <=> Glutathione. Hydrogen peroxide + 2 Glutathione <=> Glutathione disulfide + 2 H2O (R00274, EC 1.11.1.9). Catalysed by glutathione peroxidase: O9K67_08970, O9K67_14395.
- (R,R)-Tartaric acid <=> Oxaloacetate. (R,R)-Tartaric acid <=> Oxaloacetate + H2O (R00339, EC 4.2.1.32). Catalysed by L(+)-tartrate dehydratase alpha subunit: ttdA (O9K67_00240); L(+)-tartrate dehydratase beta subunit: ttdB (O9K67_00235).
- 4-Hydroxy-2-oxoglutarate <=> Glyoxylate. 4-Hydroxy-2-oxoglutarate <=> Pyruvate + Glyoxylate (R00470, EC 4.1.3.42). Catalysed by 2-dehydro-3-deoxyphosphogluconate aldolase / (4S)-4-hydroxy-2-oxoglutarate aldolase: kdgA.
- L-Asparagine <=> L-Aspartate. ATP + L-Aspartate + Ammonia <=> AMP + Diphosphate + L-Asparagine (R00483, EC 6.3.1.1). Catalysed by aspartate--ammonia ligase: asnA (O9K67_24420).
- L-Asparagine <=> L-Aspartate. L-Asparagine + H2O <=> L-Aspartate + Ammonia (R00485, EC 3.5.1.1). Catalysed by L-asparaginase: ansB (O9K67_05670), ansA (O9K67_14615); L-asparaginase / beta-aspartyl-peptidase: iaaA (O9K67_16650).
- L-Asparagine <=> L-Aspartate. ATP + L-Aspartate + L-Glutamine + H2O <=> AMP + Diphosphate + L-Asparagine + L-Glutamate (R00578, EC 6.3.5.4). Catalysed by asparagine synthase (glutamine-hydrolysing): asnB (O9K67_17375).
- ITP <=> IDP. ITP + H2O <=> IDP + Orthophosphate (R00719, EC 3.6.1.73). Catalysed by inosine/xanthosine triphosphatase: yjjX (O9K67_21065).
- ITP <=> IMP. ITP + H2O <=> IMP + Diphosphate (R00720, EC 3.6.1.66, 3.6.1.8). Catalysed by nucleoside triphosphate diphosphatase: mazG.
- ITP <=> IDP. ATP + IDP <=> ADP + ITP (R00722, EC 2.7.4.6). Catalysed by nucleoside-diphosphate kinase: ndk.
- Ethanol <=> Acetaldehyde. Ethanol + NADP+ <=> Acetaldehyde + NADPH + H+ (R00746, EC 1.1.1.2). Catalysed by alcohol/geraniol dehydrogenase (NADP+): O9K67_21815.
- Ethanol <=> Acetaldehyde. Ethanol + NAD+ <=> Acetaldehyde + NADH + H+ (R00754, EC 1.1.1.1). Catalysed by S-(hydroxymethyl)glutathione dehydrogenase / alcohol dehydrogenase: O9K67_12000; acetaldehyde dehydrogenase / alcohol dehydrogenase: adhE; alcohol dehydrogenase, propanol-preferring: adhP.
- Mannitol <=> D-Fructose. Mannitol + NAD+ <=> D-Fructose + NADH + H+ (R00868, EC 1.1.1.11). Catalysed by D-arabinitol 4-dehydrogenase: O9K67_07655.
- D-Ribose <=> D-Ribose 5-phosphate. ATP + D-Ribose <=> ADP + D-Ribose 5-phosphate (R01051, EC 2.7.1.15). Catalysed by ribokinase: rbsK (O9K67_24380).
- ADP-ribose <=> D-Ribose 5-phosphate. ADP-ribose + H2O <=> AMP + D-Ribose 5-phosphate (R01054, EC 3.6.1.13, 3.6.1.-). Catalysed by ADP-ribose diphosphatase: nudF (O9K67_03465); ADP compounds hydrolase: nudE (O9K67_02000).
- Butanal <=> Butanoyl-CoA. Butanal + CoA + NAD+ <=> Butanoyl-CoA + NADH + H+ (R01172, EC 1.2.1.10). Catalysed by acetaldehyde dehydrogenase / alcohol dehydrogenase: adhE.
- 2-Oxosuccinamate <=> Oxaloacetate. 2-Oxosuccinamate + H2O <=> Oxaloacetate + Ammonia (R00348, EC 3.5.1.3). Catalysed by omega-amidase: O9K67_19835.
- Acyl-[acyl-carrier protein] <=> trans-2,3-Dehydroacyl-[acyl-carrier protein]. Acyl-[acyl-carrier protein] + NADP+ <=> trans-2,3-Dehydroacyl-[acyl-carrier protein] + NADPH + H+ (R01404, EC 1.3.1.10). Catalysed by enoyl-[acyl-carrier protein] reductase I: fabI.
- D-Xylose <=> D-Xylulose (R01432, EC 5.3.1.5). Catalysed by xylose isomerase: xylA.
- Cob(I)alamin <=> Cobamide coenzyme. ATP + Cob(I)alamin <=> Triphosphate + Cobamide coenzyme (R01492, EC 2.5.1.17). Catalysed by cob(I)alamin adenosyltransferase: cobO.
- Deoxycytidine <=> dCMP. dCMP + H2O <=> Deoxycytidine + Orthophosphate (R01664, EC 3.1.3.5, 3.1.3.89, 3.1.3.-). Catalysed by 5'-nucleotidase: O9K67_17370; 5'/3'-nucleotidase: surE; 5'-deoxynucleotidase: yfbR; pyrimidine 5'-nucleotidase: yjjG.
- Butanoic acid <=> Butanoyl-CoA. Butanoyl-CoA + Acetate <=> Butanoic acid + Acetyl-CoA (R01179, EC 2.8.3.8). Catalysed by acetate CoA-transferase: O9K67_09365.
- Pyridoxal <=> Pyridoxamine. Pyridoxamine + H2O + Oxygen <=> Pyridoxal + Ammonia + Hydrogen peroxide (R01710, EC 1.4.3.5). Catalysed by pyridoxamine 5'-phosphate oxidase: pdxH.
- Pyridoxal <=> Pyridoxine. Pyridoxine + Oxygen <=> Pyridoxal + Hydrogen peroxide (R01711, EC 1.4.3.5). Catalysed by pyridoxamine 5'-phosphate oxidase: pdxH.
- 2-Keto-D-gluconic acid <=> D-Gluconic acid. D-Gluconic acid + NADP+ <=> 2-Keto-D-gluconic acid + NADPH + H+ (R01739, EC 1.1.1.215). Catalysed by glyoxylate/hydroxypyruvate/2-ketogluconate reductase: ghrB.
- O-Acetyl-L-homoserine <=> L-Homoserine. Acetyl-CoA + L-Homoserine <=> CoA + O-Acetyl-L-homoserine (R01776, EC 2.3.1.31). Catalysed by homoserine O-acetyltransferase/O-succinyltransferase: O9K67_18225; homoserine O-succinyltransferase/O-acetyltransferase: metA.
- Quinate <=> 3-Dehydroquinate. Quinate + NAD+ <=> 3-Dehydroquinate + NADH + H+ (R01872, EC 1.1.1.282). Catalysed by quinate/shikimate dehydrogenase: ydiB.
- O-Acetyl-L-homoserine <=> L-Homocysteine. O-Acetyl-L-homoserine + Thiosulfate + Thioredoxin + H+ <=> L-Homocysteine + Sulfite + Thioredoxin disulfide + Acetate (R02026). Catalysed by cystathionine gamma-synthase: metB.
- Mannitol <=> D-Mannitol 1-phosphate. D-Mannitol 1-phosphate + H2O <=> Mannitol + Orthophosphate (R02167, EC 3.1.3.22). Catalysed by mannitol-1-/sugar-/sorbitol-6-phosphatase: O9K67_07755; mannitol-1-/sugar-/sorbitol-6-/2-deoxyglucose-6-phosphatase: hxpB (O9K67_14485).
- D-Mannitol 1-phosphate <=> D-Fructose 6-phosphate. D-Mannitol 1-phosphate + NAD+ <=> D-Fructose 6-phosphate + NADH + H+ (R00758, EC 1.1.1.17). Catalysed by mannitol-1-phosphate 5-dehydrogenase: mtlD (O9K67_00745).
- (S)-Lactaldehyde <=> (S)-Lactate. (S)-Lactaldehyde + NAD+ + H2O <=> (S)-Lactate + NADH + H+ (R01446, EC 1.2.1.22). Catalysed by lactaldehyde dehydrogenase / glycolaldehyde dehydrogenase: aldA.
- Arachidonate <=> Phosphatidylcholine. Phosphatidylcholine + H2O <=> 1-Acyl-sn-glycero-3-phosphocholine + Arachidonate (R01317, EC 3.1.1.4). Catalysed by phospholipase A1/A2: pldA.
- Nicotinamide-beta-riboside <=> Nicotinamide. Nicotinamide-beta-riboside + Orthophosphate <=> Nicotinamide + alpha-D-Ribose 1-phosphate (R02294, EC 2.4.2.1). Catalysed by purine-nucleoside phosphorylase: deoD.
- Nicotinamide-beta-riboside <=> Nicotinamide D-ribonucleotide. Nicotinamide D-ribonucleotide + H2O <=> Nicotinamide-beta-riboside + Orthophosphate (R02323, EC 3.1.3.5). Catalysed by 5'-nucleotidase: O9K67_17370; 5'/3'-nucleotidase: surE.
- Nicotinamide D-ribonucleotide <=> NAD+. NAD+ + H2O <=> AMP + Nicotinamide D-ribonucleotide (R00103, EC 3.6.1.22, 3.6.1.9). Catalysed by NAD+ diphosphatase: nudC; nucleoside triphosphate diphosphatase: mazG.
- Nicotinamide D-ribonucleotide <=> NAD+. ATP + Nicotinamide D-ribonucleotide <=> Diphosphate + NAD+ (R00137, EC 2.7.7.18). Catalysed by nicotinate-nucleotide adenylyltransferase: nadD.
- Nicotinamide D-ribonucleotide <=> Nicotinate D-ribonucleotide. Nicotinamide D-ribonucleotide + H2O <=> Nicotinate D-ribonucleotide + Ammonia (R02322, EC 3.5.1.42). Catalysed by nicotinamide-nucleotide amidase: pncC (O9K67_05340).
- L-Rhamnose <=> L-Rhamnulose (R02437, EC 5.3.1.14). Catalysed by L-rhamnose isomerase: O9K67_24115.
- L-Rhamnulose <=> L-Rhamnulose 1-phosphate. ATP + L-Rhamnulose <=> ADP + L-Rhamnulose 1-phosphate (R03014, EC 2.7.1.5). Catalysed by rhamnulokinase: rhaB.
- L-Rhamnulose 1-phosphate <=> Glycerone phosphate. L-Rhamnulose 1-phosphate <=> Glycerone phosphate + (S)-Lactaldehyde (R02263, EC 4.1.2.19). Catalysed by rhamnulose-1-phosphate aldolase: rhaD.
- Deoxycytidine <=> Deoxyuridine. Deoxycytidine + H2O <=> Deoxyuridine + Ammonia (R02485, EC 3.5.4.5). Catalysed by cytidine deaminase: cdd.
- Deoxyuridine <=> dUMP. ATP + Deoxyuridine <=> ADP + dUMP (R02099, EC 2.7.1.21). Catalysed by thymidine kinase: tdk.
- Deoxyuridine <=> dUMP. dUMP + H2O <=> Deoxyuridine + Orthophosphate (R02102, EC 3.1.3.5, 3.1.3.89, 3.1.3.-). Catalysed by 5'-nucleotidase: O9K67_17370; 5'/3'-nucleotidase: surE; 5'-deoxynucleotidase: yfbR; pyrimidine 5'-nucleotidase: yjjG.
- Deoxyuridine <=> Uracil. Deoxyuridine + Orthophosphate <=> Uracil + 2-Deoxy-D-ribose 1-phosphate (R02484, EC 2.4.2.3, 2.4.2.4, 2.4.2.1). Catalysed by uridine phosphorylase: udp; thymidine phosphorylase: deoA; purine-nucleoside phosphorylase: deoD.
- (R)-Lactaldehyde <=> Methylglyoxal. (R)-Lactaldehyde + NAD+ <=> Methylglyoxal + NADH + H+ (R02527, EC 1.1.1.79). Catalysed by glyoxylate/hydroxypyruvate reductase: ghrA.
- (R)-S-Lactoylglutathione <=> Methylglyoxal. (R)-S-Lactoylglutathione <=> Glutathione + Methylglyoxal (R02530, EC 4.4.1.5). Catalysed by lactoylglutathione lyase: O9K67_07330.
- Mannitol <=> D-Mannitol 1-phosphate. Protein N(pi)-phospho-L-histidine + Mannitol <=> Protein histidine + D-Mannitol 1-phosphate (R02704, EC 2.7.1.197). Catalysed by mannitol PTS system EIICBA or EIICB component: O9K67_00750.
- beta-D-Fructose 6-phosphate <=> alpha-D-Glucose 6-phosphate. alpha-D-Glucose 6-phosphate <=> beta-D-Fructose 6-phosphate (R02740, EC 5.3.1.9). Catalysed by glucose-6-phosphate isomerase: pgi.
- 2-Deoxy-D-ribose 1-phosphate <=> 2-Deoxy-D-ribose 5-phosphate (R02749, EC 5.4.2.7). Catalysed by phosphopentomutase: deoB.
- 2-Deoxy-D-ribose 5-phosphate <=> D-Glyceraldehyde 3-phosphate. 2-Deoxy-D-ribose 5-phosphate <=> D-Glyceraldehyde 3-phosphate + Acetaldehyde (R01066, EC 4.1.2.4). Catalysed by deoxyribose-phosphate aldolase: deoC (O9K67_21125).
- 2-Deoxy-D-ribose 5-phosphate <=> Deoxyribose. 2-Deoxy-D-ribose 5-phosphate + ADP <=> Deoxyribose + ATP (R02750, EC 2.7.1.15, 2.7.1.229). Catalysed by ribokinase: rbsK; deoxyribokinase: rbsK (O9K67_00130).
- 3-Oxoacyl-[acyl-carrier protein] <=> (3R)-3-Hydroxyacyl-[acyl-carrier protein]. (3R)-3-Hydroxyacyl-[acyl-carrier protein] + NADP+ <=> 3-Oxoacyl-[acyl-carrier protein] + NADPH + H+ (R02767, EC 1.1.1.100). Catalysed by 3-oxoacyl-[acyl-carrier protein] reductase: O9K67_01580, O9K67_09735.
- (3R)-3-Hydroxyacyl-[acyl-carrier protein] <=> trans-2,3-Dehydroacyl-[acyl-carrier protein]. (3R)-3-Hydroxyacyl-[acyl-carrier protein] <=> trans-2,3-Dehydroacyl-[acyl-carrier protein] + H2O (R10208, EC 4.2.1.59). Catalysed by 3-hydroxyacyl-[acyl-carrier protein] dehydratase / trans-2-decenoyl-[acyl-carrier protein] isomerase: fabA; 3-hydroxyacyl-[acyl-carrier-protein] dehydratase: fabZ.
- UDP-N-acetylmuramoyl-L-alanine <=> UDP-N-acetylmuramoyl-L-alanyl-D-glutamate. ATP + UDP-N-acetylmuramoyl-L-alanine + D-Glutamate <=> ADP + Orthophosphate + UDP-N-acetylmuramoyl-L-alanyl-D-glutamate (R02783, EC 6.3.2.9). Catalysed by UDP-N-acetylmuramoylalanine--D-glutamate ligase: murD (O9K67_20680).
- UDP-N-acetylmuramoyl-L-alanyl-gamma-D-glutamyl-L-lysine <=> UDPMurNAc(oyl-L-Ala-D-gamma-Glu-L-Lys-D-Ala-D-Ala). ATP + UDP-N-acetylmuramoyl-L-alanyl-gamma-D-glutamyl-L-lysine + D-Alanyl-D-alanine <=> ADP + Orthophosphate + UDPMurNAc(oyl-L-Ala-D-gamma-Glu-L-Lys-D-Ala-D-Ala) (R04573, EC 6.3.2.10). Catalysed by UDP-N-acetylmuramoyl-tripeptide--D-alanyl-D-alanine ligase: murF.
- UDPMurNAc(oyl-L-Ala-D-gamma-Glu-L-Lys-D-Ala-D-Ala) <=> MurAc(oyl-L-Ala-D-gamma-Glu-L-Lys-D-Ala-D-Ala)-diphospho-undecaprenol. UDPMurNAc(oyl-L-Ala-D-gamma-Glu-L-Lys-D-Ala-D-Ala) + di-trans,poly-cis-Undecaprenyl phosphate <=> UMP + MurAc(oyl-L-Ala-D-gamma-Glu-L-Lys-D-Ala-D-Ala)-diphospho-undecaprenol (R05629, EC 2.7.8.13). Catalysed by phospho-N-acetylmuramoyl-pentapeptide-transferase: mraY.
- MurAc(oyl-L-Ala-D-gamma-Glu-L-Lys-D-Ala-D-Ala)-diphospho-undecaprenol <=> Undecaprenyl-diphospho-N-acetylmuramoyl-(N-acetylglucosamine)-L-alanyl-gamma-D-glutamyl-L-lysyl-D-alanyl-D-alanine. MurAc(oyl-L-Ala-D-gamma-Glu-L-Lys-D-Ala-D-Ala)-diphospho-undecaprenol + UDP-N-acetyl-alpha-D-glucosamine <=> Undecaprenyl-diphospho-N-acetylmuramoyl-(N-acetylglucosamine)-L-alanyl-gamma-D-glutamyl-L-lysyl-D-alanyl-D-alanine + UDP (R05662, EC 2.4.1.227). Catalysed by UDP-N-acetylglucosamine--N-acetylmuramyl-(pentapeptide) pyrophosphoryl-undecaprenol N-acetylglucosamine transferase: murG.
- L-Sorbose <=> Sorbose 1-phosphate. Protein N(pi)-phospho-L-histidine + L-Sorbose <=> Protein histidine + Sorbose 1-phosphate (R04076, EC 2.7.1.206). Catalysed by sorbose PTS system EIIA component: O9K67_00440; sorbose PTS system EIIB component: O9K67_00435; sorbose PTS system EIIC component: O9K67_00430; sorbose PTS system EIID component: O9K67_00425.
- Pantetheine <=> Pantetheine 4'-phosphate. ATP + Pantetheine <=> ADP + Pantetheine 4'-phosphate (R02971, EC 2.7.1.33). Catalysed by type I pantothenate kinase: coaA.
- UDP-N-acetylmuramoyl-L-alanine <=> UDP-N-acetylmuramate. ATP + UDP-N-acetylmuramate + L-Alanine <=> ADP + Orthophosphate + UDP-N-acetylmuramoyl-L-alanine (R03193, EC 6.3.2.8). Catalysed by UDP-N-acetylmuramate--alanine ligase: murC (O9K67_20665).
- O-Acetyl-L-homoserine <=> L-Cystathionine. O-Acetyl-L-homoserine + L-Cysteine <=> L-Cystathionine + Acetate (R03217, EC 2.5.1.48). Catalysed by cystathionine gamma-synthase: metB.
- 2',3'-Cyclic AMP <=> 3'-AMP. 2',3'-Cyclic AMP + H2O <=> 3'-AMP (R03537, EC 3.1.4.16). Catalysed by 2',3'-cyclic-nucleotide 2'-phosphodiesterase / 3'-nucleotidase: O9K67_22125.
- 3'-AMP <=> Adenosine. 3'-AMP + H2O <=> Adenosine + Orthophosphate (R01562, EC 3.1.3.6). Catalysed by 2',3'-cyclic-nucleotide 2'-phosphodiesterase / 3'-nucleotidase: O9K67_22125; 5'/3'-nucleotidase: surE.
- 2',3'-Cyclic UMP <=> 3'-UMP. 2',3'-Cyclic UMP + H2O <=> 3'-UMP (R03538, EC 3.1.4.16). Catalysed by 2',3'-cyclic-nucleotide 2'-phosphodiesterase / 3'-nucleotidase: O9K67_22125.
- 3'-UMP <=> Uridine. 3'-UMP + H2O <=> Uridine + Orthophosphate (R01877, EC 3.1.3.6). Catalysed by 2',3'-cyclic-nucleotide 2'-phosphodiesterase / 3'-nucleotidase: O9K67_22125; 5'/3'-nucleotidase: surE.
- Carbamate <=> Carbamoyl phosphate. ATP + Carbamate <=> ADP + Carbamoyl phosphate (R01395, EC 2.7.2.2, 6.3.5.5). Catalysed by carbamate kinase: arcC; carbamoyl-phosphate synthase large subunit: carB; carbamoyl-phosphate synthase small subunit: carA.
- L-Selenocysteine <=> L-Alanine + Hydrogen selenide. L-Selenocysteine + Reduced acceptor <=> Hydrogen selenide + L-Alanine + Acceptor (R03599, EC 4.4.1.16). Catalysed by cysteine desulfurase / selenocysteine lyase: sufS (O9K67_13975).
- Hydrogen selenide <=> Selenophosphoric acid. ATP + Hydrogen selenide + H2O <=> AMP + Selenophosphoric acid + Orthophosphate (R03595, EC 2.7.9.3). Catalysed by selenide, water dikinase: selD (O9K67_14595).
- Selenophosphoric acid <=> L-Selenocysteinyl-tRNA(Sec). L-Seryl-tRNA(Sec) + Selenophosphoric acid <=> L-Selenocysteinyl-tRNA(Sec) + Orthophosphate (R08219, EC 2.9.1.1). Catalysed by L-seryl-tRNA(Ser) seleniumtransferase: selA (O9K67_00760).
- Linoleate <=> Phosphatidylcholine. Phosphatidylcholine + H2O <=> 1-Acyl-sn-glycero-3-phosphocholine + Linoleate (R07064, EC 3.1.1.4). Catalysed by phospholipase A1/A2: pldA.
- Glutaminyl-tRNA <=> L-Glutamine. ATP + L-Glutamine + tRNA(Gln) <=> AMP + Diphosphate + Glutaminyl-tRNA (R03652, EC 6.1.1.18). Catalysed by glutaminyl-tRNA synthetase: glnS (O9K67_17340).
- Phylloquinone <=> Phylloquinol. Phylloquinone + NADH + H+ <=> Phylloquinol + NAD+ (R03816, EC 1.6.5.2). Catalysed by NAD(P)H dehydrogenase (quinone): O9K67_05050, O9K67_21460; NAD(P)H dehydrogenase (quinone): wrbA, O9K67_21575; NAD(P)H dehydrogenase (quinone): O9K67_22135.
- 2',3'-Cyclic CMP <=> 3'-CMP. 2',3'-Cyclic CMP + H2O <=> 3'-CMP (R03929, EC 3.1.4.16). Catalysed by 2',3'-cyclic-nucleotide 2'-phosphodiesterase / 3'-nucleotidase: O9K67_22125.
- 3'-CMP <=> Cytidine. 3'-CMP + H2O <=> Cytidine + Orthophosphate (R02370, EC 3.1.3.6). Catalysed by 2',3'-cyclic-nucleotide 2'-phosphodiesterase / 3'-nucleotidase: O9K67_22125; 5'/3'-nucleotidase: surE.
- 3-Hydroxyisovaleryl-CoA <=> 3-Methylcrotonyl-CoA. 3-Hydroxyisovaleryl-CoA <=> 3-Methylcrotonyl-CoA + H2O (R04137, EC 4.2.1.17). Catalysed by 3-hydroxyacyl-CoA dehydrogenase / enoyl-CoA hydratase / 3-hydroxybutyryl-CoA epimerase: fadJ; 3-hydroxyacyl-CoA dehydrogenase / enoyl-CoA hydratase / 3-hydroxybutyryl-CoA epimerase / enoyl-CoA isomerase: fadB.
- (2S,3S)-3-Hydroxy-2-methylbutanoyl-CoA <=> 2-Methylacetoacetyl-CoA. (2S,3S)-3-Hydroxy-2-methylbutanoyl-CoA + NAD+ <=> 2-Methylacetoacetyl-CoA + NADH + H+ (R04203, EC 1.1.1.35). Catalysed by 3-hydroxyacyl-CoA dehydrogenase / enoyl-CoA hydratase / 3-hydroxybutyryl-CoA epimerase: fadJ; 3-hydroxyacyl-CoA dehydrogenase / enoyl-CoA hydratase / 3-hydroxybutyryl-CoA epimerase / enoyl-CoA isomerase: fadB.
- (2S,3S)-3-Hydroxy-2-methylbutanoyl-CoA <=> 2-Methylbut-2-enoyl-CoA. (2S,3S)-3-Hydroxy-2-methylbutanoyl-CoA <=> 2-Methylbut-2-enoyl-CoA + H2O (R04204, EC 4.2.1.17). Catalysed by 3-hydroxyacyl-CoA dehydrogenase / enoyl-CoA hydratase / 3-hydroxybutyryl-CoA epimerase: fadJ; 3-hydroxyacyl-CoA dehydrogenase / enoyl-CoA hydratase / 3-hydroxybutyryl-CoA epimerase / enoyl-CoA isomerase: fadB.
- Se-Methyl-L-selenocysteine <=> Methaneselenol. Se-Methyl-L-selenocysteine + H2O <=> Pyruvate + Ammonia + Methaneselenol (R09366, EC 4.4.1.1). Catalysed by cystathionine gamma-lyase: O9K67_04435.
- L-Selenocysteine <=> L-Selenocystathionine. O-Phosphorylhomoserine + L-Selenocysteine <=> L-Selenocystathionine + Orthophosphate (R04944, EC 2.5.1.48). Catalysed by cystathionine gamma-synthase: metB.
- L-Selenocystathionine <=> Selenohomocysteine. L-Selenocystathionine + H2O <=> Selenohomocysteine + Ammonia + Pyruvate (R04941, EC 4.4.1.13). Catalysed by cysteine-S-conjugate beta-lyase: metC.
- Selenohomocysteine <=> L-Selenomethionine. Selenohomocysteine + 5-Methyltetrahydropteroyltri-L-glutamate <=> L-Selenomethionine + Tetrahydropteroyltri-L-glutamate (R09365, EC 2.1.1.13, 2.1.1.14). Catalysed by 5-methyltetrahydrofolate--homocysteine methyltransferase: metH; 5-methyltetrahydropteroyltriglutamate--homocysteine methyltransferase: metE.
- L-Selenomethionine <=> Methaneselenol. L-Selenomethionine + H2O <=> Methaneselenol + Ammonia + 2-Oxobutanoate (R04770, EC 4.4.1.1). Catalysed by cystathionine gamma-lyase: O9K67_04435.
- L-Selenomethionine <=> Selenomethionyl-tRNA(Met). ATP + L-Selenomethionine + tRNA(Met) <=> AMP + Diphosphate + Selenomethionyl-tRNA(Met) (R04773, EC 6.1.1.10). Catalysed by methionyl-tRNA synthetase: metG (O9K67_08395).
- L-Selenocysteine <=> L-Selenocystathionine. O-Succinyl-L-homoserine + L-Selenocysteine <=> L-Selenocystathionine + Succinate (R04946, EC 2.5.1.48). Catalysed by cystathionine gamma-synthase: metB.
- 2',3'-Cyclic GMP <=> Guanosine 3'-phosphate. 2',3'-Cyclic GMP + H2O <=> Guanosine 3'-phosphate (R05135, EC 3.1.4.16). Catalysed by 2',3'-cyclic-nucleotide 2'-phosphodiesterase / 3'-nucleotidase: O9K67_22125.
- Guanosine 3'-phosphate <=> Guanosine. Guanosine 3'-phosphate + H2O <=> Guanosine + Orthophosphate (R02148, EC 3.1.3.6). Catalysed by 2',3'-cyclic-nucleotide 2'-phosphodiesterase / 3'-nucleotidase: O9K67_22125; 5'/3'-nucleotidase: surE.
- trans-3-Chloroallyl aldehyde <=> trans-3-Chloro-2-propene-1-ol. trans-3-Chloro-2-propene-1-ol + NAD+ <=> trans-3-Chloroallyl aldehyde + NADH + H+ (R05233, EC 1.1.1.1). Catalysed by S-(hydroxymethyl)glutathione dehydrogenase / alcohol dehydrogenase: O9K67_12000; acetaldehyde dehydrogenase / alcohol dehydrogenase: adhE; alcohol dehydrogenase, propanol-preferring: adhP.
- cis-3-Chloroallyl aldehyde <=> cis-3-Chloro-2-propene-1-ol. cis-3-Chloro-2-propene-1-ol + NAD+ <=> cis-3-Chloroallyl aldehyde + NADH + H+ (R05234, EC 1.1.1.1). Catalysed by S-(hydroxymethyl)glutathione dehydrogenase / alcohol dehydrogenase: O9K67_12000; acetaldehyde dehydrogenase / alcohol dehydrogenase: adhE; alcohol dehydrogenase, propanol-preferring: adhP.
- D-Arabitol <=> D-Xylulose. D-Arabitol + NAD+ <=> D-Xylulose + NADH + H+ (R05604, EC 1.1.1.11). Catalysed by D-arabinitol 4-dehydrogenase: O9K67_07655.
- D-Galactarate <=> 5-Dehydro-4-deoxy-D-glucarate. D-Galactarate <=> 5-Dehydro-4-deoxy-D-glucarate + H2O (R05608, EC 4.2.1.42). Catalysed by galactarate dehydratase: garD (O9K67_03110); L-talarate/galactarate dehydratase: O9K67_12340.
- Reduced riboflavin <=> Riboflavin. Reduced riboflavin + NADP+ <=> Riboflavin + NADPH + H+ (R05707, EC 1.5.1.41). Catalysed by NAD(P)H-flavin reductase: fre.
- D-Sorbitol <=> Sorbitol 6-phosphate. Protein N(pi)-phospho-L-histidine + D-Sorbitol <=> Protein histidine + Sorbitol 6-phosphate (R05820, EC 2.7.1.198). Catalysed by glucitol/sorbitol PTS system EIIA component: srlB (O9K67_05305); glucitol/sorbitol PTS system EIIB component: O9K67_05310; glucitol/sorbitol PTS system EIIC component: srlA (O9K67_05315).
- Sorbitol 6-phosphate <=> Sorbose 1-phosphate. Sorbitol 6-phosphate + NADP+ <=> Sorbose 1-phosphate + NADPH + H+ (R03234, EC 1.1.1.-). Catalysed by L-sorbose 1-phosphate reductase: sorE (O9K67_00420).
- Sorbitol 6-phosphate <=> D-Fructose 6-phosphate. Sorbitol 6-phosphate + NAD+ <=> D-Fructose 6-phosphate + NADH + H+ (R07133, EC 1.1.1.140). Catalysed by sorbitol-6-phosphate 2-dehydrogenase: O9K67_00445, srlD (O9K67_05300).
- L-Allothreonine <=> Glycine. L-Allothreonine <=> Glycine + Acetaldehyde (R06171, EC 4.1.2.48). Catalysed by threonine aldolase: ltaE.
- Quinate <=> 3-Dehydroquinate. Quinate + NADP+ <=> 3-Dehydroquinate + NADPH + H+ (R06846, EC 1.1.1.282). Catalysed by quinate/shikimate dehydrogenase: ydiB.
- 1-(1-Alkenyl)-sn-glycero-3-phosphoethanolamine <=> O-1-Alk-1-enyl-2-acyl-sn-glycero-3-phosphoethanolamine. O-1-Alk-1-enyl-2-acyl-sn-glycero-3-phosphoethanolamine + H2O <=> 1-(1-Alkenyl)-sn-glycero-3-phosphoethanolamine + Carboxylate (R07379, EC 3.1.1.4). Catalysed by phospholipase A1/A2: pldA.
- (R)-Lipoate <=> Lipoyl-AMP. ATP + (R)-Lipoate <=> Diphosphate + Lipoyl-AMP (R07770, EC 6.3.1.20). Catalysed by lipoate---protein ligase: lplA.
- Reduced riboflavin <=> Riboflavin. Reduced riboflavin + NAD+ <=> Riboflavin + NADH + H+ (R09750, EC 1.5.1.41). Catalysed by NAD(P)H-flavin reductase: fre.
- Linamarin <=> Acetone cyanohydrin. Linamarin + H2O <=> Acetone cyanohydrin + beta-D-Glucose (R10040, EC 3.2.1.21). Catalysed by beta-glucosidase: bglX.
- Biotin sulfoxide <=> Biotin. Biotin sulfoxide + NADPH + H+ <=> Biotin + NADP+ + H2O (R10127, EC 1.-.-.-). Catalysed by biotin/methionine sulfoxide reductase: O9K67_01445.
- L-Allothreonine <=> L-2-Amino-3-oxobutanoic acid. L-Allothreonine + NADP+ <=> L-2-Amino-3-oxobutanoic acid + NADPH + H+ (R10851, EC 1.1.1.381). Catalysed by 3-hydroxy acid dehydrogenase / malonic semialdehyde reductase: ydfG.
- (S)-2-Aminobutanoate <=> 2-Oxobutanoate. (S)-2-Aminobutanoate + 2-Oxoglutarate <=> 2-Oxobutanoate + L-Glutamate (R10991, EC 2.6.1.42). Catalysed by branched-chain amino acid aminotransferase: ilvE.
- (S)-2-Aminobutanoate <=> gamma-L-Glutamyl-L-2-aminobutyrate. ATP + L-Glutamate + (S)-2-Aminobutanoate <=> ADP + Orthophosphate + gamma-L-Glutamyl-L-2-aminobutyrate (R10993, EC 6.3.2.2). Catalysed by glutamate---cysteine ligase: gshA.
- gamma-L-Glutamyl-L-2-aminobutyrate <=> Ophthalmate. ATP + gamma-L-Glutamyl-L-2-aminobutyrate + Glycine <=> ADP + Orthophosphate + Ophthalmate (R10994, EC 6.3.2.3). Catalysed by glutathione synthase: gshB.
- (R)-Lipoate <=> Enzyme N6-(lipoyl)lysine. ATP + (R)-Lipoate + [Lipoyl-carrier protein]-L-lysine <=> Protein N6-(lipoyl)lysine + AMP + Diphosphate (R11143, EC 6.3.1.20). Catalysed by lipoate---protein ligase: lplA.
- Acyl-[acyl-carrier protein] <=> Acyl phosphate. Acyl-[acyl-carrier protein] + Orthophosphate <=> Acyl phosphate + Acyl-carrier protein (R12240, EC 2.3.1.274). Catalysed by phosphate acyltransferase: plsX (O9K67_15095).
- (R)-Lipoate <=> Lipoylprotein. ATP + (R)-Lipoate + Glycine cleavage system H <=> Lipoylprotein + AMP + Diphosphate (R12433, EC 6.3.1.20). Catalysed by lipoate---protein ligase: lplA.
- Dihydrolipoate <=> Dihydrolipoyl-AMP. ATP + Dihydrolipoate <=> Dihydrolipoyl-AMP + Diphosphate (R12434). Catalysed by lipoate---protein ligase: lplA.
- Daidzin <=> Daidzein. Daidzin + H2O <=> Daidzein + beta-D-Glucose (R13051, EC 3.2.1.21). Catalysed by beta-glucosidase: bglX.
- Acyl-[acyl-carrier protein] + Malonyl-[acyl-carrier protein] <=> 3-Oxoacyl-[acyl-carrier protein] + CO2 + Acyl-carrier protein (R02768, EC 2.3.1.179). Catalysed by 3-oxoacyl-[acyl-carrier-protein] synthase II: fabF.

Other genes on the map:
- cydX (O9K67_17165): cytochrome bd-I oxidase subunit CydX [K00424; EC 7.1.1.7]
- atpB (O9K67_24450): F-type H+-transporting ATPase subunit a [K02108]
- atpF (O9K67_24460): F-type H+-transporting ATPase subunit b [K02109]
- atpE (O9K67_24455): F-type H+-transporting ATPase subunit c [K02110]
- atpA (O9K67_24470): F-type H+/Na+-transporting ATPase subunit alpha [K02111; EC 7.1.2.2, 7.2.2.1]
- atpD (O9K67_24480): F-type H+/Na+-transporting ATPase subunit beta [K02112; EC 7.1.2.2, 7.2.2.1]
- atpH (O9K67_24465): F-type H+-transporting ATPase subunit delta [K02113]
- atpG (O9K67_24475): F-type H+-transporting ATPase subunit gamma [K02115]
- nagB (O9K67_17355): glucosamine-6-phosphate deaminase [K02564; EC 3.5.99.6]
- rfaC (O9K67_00645): lipopolysaccharide heptosyltransferase I [K02841; EC 2.4.99.23]
- rfaF (O9K67_00650): lipopolysaccharide heptosyltransferase II [K02843; EC 2.4.99.24]
- rfaQ (O9K67_00620): lipopolysaccharide heptosyltransferase III [K02849; EC 2.4.99.25]
- O9K67_20700: peptidoglycan glycosyltransferase FtsI [K03587; EC 3.4.16.4]
- mtgA (O9K67_02800): peptidoglycan glycosyltransferase [K03814; EC 2.4.99.28]
- mrcB (O9K67_20420): penicillin-binding protein 1B [K05365; EC 2.4.99.28, 3.4.16.4]
- mrcA (O9K67_02005): penicillin-binding protein 1A [K05366; EC 2.4.99.28, 3.4.16.4]
- pbpC (O9K67_06635): penicillin-binding protein 1C [K05367; EC 2.4.99.28]
- mrdA (O9K67_17515): penicillin-binding protein 2 [K05515; EC 3.4.16.4]
- dacD (O9K67_08795): serine-type D-Ala-D-Ala carboxypeptidase (penicillin-binding protein 5/6) [K07258; EC 3.4.16.4]
- dacC (O9K67_16510): serine-type D-Ala-D-Ala carboxypeptidase (penicillin-binding protein 5/6) [K07258; EC 3.4.16.4]
- dacA (O9K67_17530): serine-type D-Ala-D-Ala carboxypeptidase (penicillin-binding protein 5/6) [K07258; EC 3.4.16.4]
- dacB (O9K67_02930): serine-type D-Ala-D-Ala carboxypeptidase/endopeptidase (penicillin-binding protein 4) [K07259; EC 3.4.16.4, 3.4.21.-]

Modules complete in this genome:
- Valine/isoleucine biosynthesis, pyruvate => valine / 2-oxobutanoate => isoleucine (M00019)
- Serine biosynthesis, glycerate-3P => serine (M00020)
- Cysteine biosynthesis, serine => cysteine (M00021)
- Shikimate pathway, phosphoenolpyruvate + erythrose-4P => chorismate (M00022)
- Tryptophan biosynthesis, chorismate => tryptophan (M00023)
- Phenylalanine biosynthesis, chorismate => phenylpyruvate => phenylalanine (M00024)
- Tyrosine biosynthesis, chorismate => HPP => tyrosine (M00025)
- Riboflavin biosynthesis, plants and bacteria, GTP => riboflavin/FMN/FAD (M00125)
- Tetrahydrofolate biosynthesis, GTP => THF (M00126)
- Fumarate reductase, prokaryotes (M00150)
- C10-C20 isoprenoid biosynthesis, bacteria (M00364)
- Histidine biosynthesis, PRPP => histidine (M00026)
- Ornithine biosynthesis, glutamate => ornithine (M00028)
- Thiamine biosynthesis, prokaryotes, AIR (+ DXP/tyrosine) => TMP/TPP (M00127)
- Pyrimidine degradation, uracil => beta-alanine, thymine => 3-aminoisobutanoate (M00046)
- De novo purine biosynthesis, PRPP + glutamine => IMP (M00048)
- Adenine ribonucleotide biosynthesis, IMP => ADP,ATP (M00049)
- Guanine ribonucleotide biosynthesis, IMP => GDP,GTP (M00050)
- De novo pyrimidine biosynthesis, glutamine (+ PRPP) => UMP (M00051)
- Pyrimidine ribonucleotide biosynthesis, UMP => UDP/UTP,CDP/CTP (M00052)
- Deoxyribonucleotide biosynthesis, ADP/GDP/CDP/UDP => dATP/dGTP/dCTP/dUTP (M00053)
- beta-Oxidation, acyl-CoA synthesis (M00086)
- KDO2-lipid A biosynthesis, Raetz pathway, LpxL-LpxM type (M00060)
- CMP-KDO biosynthesis, ribulose-5P => CMP-KDO (M00063)
- ADP-LDmanHep biosynthesis, sedoheptulose-7P => ADP-LDmanHep (M00064)
- Cytochrome bd ubiquinol oxidase (M00153)
- Histidine degradation, histidine => N-formiminoglutamate => glutamate (M00045)
- NADH:quinone oxidoreductase, prokaryotes (M00144)
- Succinate dehydrogenase, prokaryotes (M00149)
- Citrate cycle, first carbon oxidation, oxaloacetate => 2-oxoglutarate (M00010)
- Citrate cycle, second carbon oxidation, 2-oxoglutarate => oxaloacetate (M00011)
- Glyoxylate cycle (M00012)
- Glycolysis, core module involving three-carbon compounds (M00002)
- Gluconeogenesis, oxaloacetate => fructose-6P (M00003)
- Pentose phosphate pathway (Pentose phosphate cycle) (M00004)
- PRPP biosynthesis, ribose-5P => PRPP (M00005)
- Pentose phosphate pathway, oxidative phase, glucose-6P => ribulose-5P (M00006)
- Glycolysis (Embden-Meyerhof pathway), glucose => pyruvate (M00001)
- NAD biosynthesis, aspartate => quinolinate => NAD (M00115)
- Menaquinone biosynthesis, chorismate (+ polyprenyl-PP) => menaquinol (M00116)
- Ubiquinone biosynthesis, prokaryotes, chorismate (+ polyprenyl-PP) => ubiquinol (M00117)
- Glutathione biosynthesis, glutamate => glutathione (M00118)
- Pantothenate biosynthesis, valine/L-aspartate => pantothenate (M00119)
- Pentose phosphate pathway, non-oxidative phase, fructose-6P => ribose-5P (M00007)
- Entner-Doudoroff pathway, glucose-6P => glyceraldehyde-3P + pyruvate (M00008)
- Proline biosynthesis, glutamate => proline (M00015)
- Lysine biosynthesis, succinyl-DAP pathway, aspartate => lysine (M00016)
- Methionine biosynthesis, aspartate => homoserine => methionine (M00017)
- Threonine biosynthesis, aspartate => homoserine => threonine (M00018)
- Coenzyme A biosynthesis, pantothenate => CoA (M00120)
- Heme biosynthesis, plants and bacteria, glutamate => heme (M00121)
- Cobalamin biosynthesis, cobyrinate a,c-diamide => cobalamin (M00122)
- Biotin biosynthesis, pimeloyl-ACP/CoA => biotin (M00123)
- Pyridoxal phosphate biosynthesis, erythrose-4P => pyridoxal-P (M00124)
- C5 isoprenoid biosynthesis, non-mevalonate pathway (M00096)
- Assimilatory sulfate reduction, sulfate => H2S (M00176)
- UDP-Glc biosynthesis, Glc => UDP-Glc (M00549)
- Glycine cleavage system (M00621)
- Galactose degradation, Leloir pathway, galactose => alpha-D-glucose-1P (M00632)
- Und-P-alpha-L-Ara4N biosynthesis, UDP-Glc => UDP-L-Ara4FN => Und-P-alpha-L-Ara4N (M00761)
- UDP-Gal biosynthesis, Gal => UDP-Gal (M00554)
- Dissimilatory nitrate reduction, nitrate => ammonia (M00530)
- Trehalose biosynthesis, D-glucose-1P => trehalose (M00565)
- Isoleucine biosynthesis, threonine => 2-oxobutanoate => isoleucine (M00570)
- Pimeloyl-ACP biosynthesis, BioC-BioH pathway, malonyl-ACP => pimeloyl-ACP (M00572)
- F-type ATPase, prokaryotes and chloroplasts (M00157)
- Phosphate acetyltransferase-acetate kinase pathway, acetyl-CoA => acetate (M00579)
- Leucine biosynthesis, 2-oxoisovalerate => 2-oxoisocaproate (M00432)
- Fatty acid biosynthesis, elongation (M00083)
- CAM (Crassulacean acid metabolism), dark (M00168)
- Pyruvate oxidation, pyruvate => acetyl-CoA (M00307)
- beta-Oxidation (M00087)
- Phosphatidylethanolamine (PE) biosynthesis, PA => PS => PE (M00093)
- Nitrogen fixation, nitrogen => ammonia (M00175)
- Arginine biosynthesis, ornithine => arginine (M00844)
- Siroheme biosynthesis, glutamyl-tRNA => siroheme (M00846)
- Glycogen degradation, glycogen => glucose-6P (M00855)
- Glycogen biosynthesis, glucose-1P => glycogen/starch (M00854)
- Arginine succinyltransferase pathway, arginine => glutamate (M00879)
- Lipoic acid biosynthesis, plants and bacteria, octanoyl-ACP => dihydrolipoyl-E2/H (M00881)
- Molybdenum cofactor biosynthesis, GTP => molybdenum cofactor (M00880)
- Pyrimidine deoxyribonucleotide biosynthesis, UDP => dTTP (M00938)
- Pyrimidine degradation, uracil => 3-hydroxypropanoate (M00939)
- Proline degradation, proline => glutamate (M00970)
- UDP-GlcNAc biosynthesis, prokaryotes, Fru-6P => UDP-GlcNAc (M00909)
- Thiamine salvage pathway, HMP/HET => TMP (M00899)
- UDP-MurNAc biosynthesis, Fru-6P => UDP-MurNAc (M00995)
- GDP-L-Fuc biosynthesis, GDP-Man => GDP-L-Fuc (M01016)
- PreQ1 biosynthesis, GTP => 7-Aminomethyl-7-deazaguanine (M00988)
- UDP-GlcA/GalA biosynthesis, UDP-Glc => UDP-GlcA => UDP-GalA (M00999)
- UDP-ManNAcA biosynthesis, UDP-GlcNAc => UDP-ManNAcA (M01014)
- GDP-Man biosynthesis, Fru-6P => GDP-Man (M01000)
